One subsystem of AGORA2 Escherichia coli 2860050, a genome-scale metabolic model of Escherichia coli 2860050, version 2.01: 17 reactions and 19 genes.

1. ATP phosphoribosyltransferase, EC 2.4.2.17
   ATP + 5-Phospho-alpha-D-ribose 1-diphosphate => Diphosphate + 1-(5-Phosphoribosyl)-ATP  (cytosol)
   Genes: 1116021.3.2279_1.peg

2. phosphoribosyl-ATP pyrophosphatase, EC 3.6.1.31
   H2O + 1-(5-Phosphoribosyl)-ATP => H+ + Diphosphate + 1-(5-Phosphoribosyl)-AMP  (cytosol)
   Genes: 1116021.3.2286_5_4.peg

3. phosphoribosyl-AMP cyclohydrolase, EC 3.5.4.19
   H2O + 1-(5-Phosphoribosyl)-AMP => 1-(5-Phosphoribosyl)-5-[(5-phosphoribosylamino)methylideneamino]imidazole-4-carboxamide  (cytosol)
   Genes: 1116021.3.2286_5_4.peg

4. 1-(5-phosphoribosyl)-5-[(5-phosphoribosylamino)methylideneamino)imidazole-4-carboxamide isomerase, EC 5.3.1.16
   1-(5-Phosphoribosyl)-5-[(5-phosphoribosylamino)methylideneamino]imidazole-4-carboxamide <=> 5-[(5-phospho-1-deoxyribulos-1-ylamino)methylideneamino]-1-(5-phosphoribosyl)imidazole-4-carboxamide  (cytosol)
   Genes: 1116021.3.2284_6.peg

5. Imidazole-glycerol-3-phosphate synthase, EC 2.4.2.-
   L-glutamine + 5-[(5-phospho-1-deoxyribulos-1-ylamino)methylideneamino]-1-(5-phosphoribosyl)imidazole-4-carboxamide => 5-Amino-1-(5-Phospho-D-ribosyl)imidazole-4-carboxamide + D-erythro-1-(Imidazol-4-yl)glycerol 3-phosphate + L-glutamate + H+  (cytosol)
   Genes: 1116021.3.2283_7.peg

6. imidazoleglycerol-phosphate dehydratase, EC 4.2.1.19
   D-erythro-1-(Imidazol-4-yl)glycerol 3-phosphate => H2O + 3-(Imidazol-4-yl)-2-oxopropyl phosphate  (cytosol)
   Genes: 1116021.3.2282_11_8.peg

7. Histidinol-phosphate aminotransferase (EC 2.6.1.9)
   2-Oxoglutarate + L-Histidinol phosphate <=> L-glutamate + 3-(Imidazol-4-yl)-2-oxopropyl phosphate  (cytosol)
   Genes: 1116021.3.2281_9.peg

8. histidinol-phosphatase, EC 3.1.3.15
   H2O + L-Histidinol phosphate => L-Histidinol + phosphate  (cytosol)
   Genes: 1116021.3.2282_11_8.peg

9. histidinol dehydrogenase, EC 1.1.1.23
   H2O + L-Histidinol + 2 NAD+ => 3 H+ + L-histidine + 2 NADH  (cytosol)
   Genes: 1116021.3.2280_15.peg

10. Histidine Decarboxylase, EC 4.1.1.22, 4.1.1.28
   H+ + L-histidine => CO2 + Histamine  (cytosol)
   Genes: EC2860050_RS22255 or WP_001388743.1

11. L-histidinol:NAD+ oxidoreductase
   L-Histidinol + NAD+ <=> H+ + L-Histidinal + NADH  (cytosol)
   Genes: (WP_001355813.1 or EC2860050_RS11535) or (WP_001355813.1 or EC2860050_RS11535)

12. L-histidinal:NAD+ oxidoreductase
   H2O + L-Histidinal + NAD+ => 2 H+ + L-histidine + NADH  (cytosol)
   Genes: (EC2860050_RS11535 or WP_001355813.1) or (WP_001355813.1 or EC2860050_RS11535)

13. Imidazole Acetaldeyde Dehydrogenase, EC 1.2.1.3
   H2O + imidazole-4-acetaldehyde + NAD+ => 2 H+ + imidazol-4-ylacetate + NADH  (cytosol)
   Genes: WP_000183978.1 or WP_001497552.1 or WP_000153502.1 or WP_001712005.1

14. iad[c] amidohydrolase, EC 3.5.1.4
   H2O + Indole-3-acetamide => indole-3-acetate + Ammonium  (cytosol)
   Genes: EC2860050_RS01065

15. Imidazolonepropionase, EC 3.5.2.7
   4-Imidazolone-5-propanoate + H2O => N-Formimidoyl-L-glutamate + H+  (cytosol)
   Genes: WP_071607656.1

16. formimidoylglutamase, EC 3.5.3.8
   N-Formimidoyl-L-glutamate + H2O + H+ => Formamide + L-glutamate  (cytosol)
   Genes: EC2860050_RS22455

17. N-Formyl-L-aspartate amidohydrolase
   H2O + N-Formyl-L-aspartate <=> L-aspartate + Formate  (cytosol)
   Genes: EC2860050_RS10225

Subsystem: Histidine metabolism